One subsystem of output (mishakula-group/BioEMMA_article), a genome-scale metabolic model of an organism or community that the file does not name: 22 reactions and 6 genes.

1. Succinyl-CoA:acetyl-CoA C-acyltransferase, EC 2.3.1.16, 2.3.1.9
   CoA + 3-Oxoadipyl-CoA -> Acetyl-CoA + Succinyl-CoA  (cytosol)
   Genes: BJKHBEAE_00895 or BJKHBEAE_00962 or BJKHBEAE_01083 or BJKHBEAE_03118 or BJKHBEAE_04013
   KEGG R00829; MetaNetX MNXR94967

2. Acetyl-CoA:acetyl-CoA C-acetyltransferase, EC 2.3.1.16, 2.3.1.9
   2 Acetyl-CoA <-> CoA + Acetoacetyl-CoA  (cytosol)
   Genes: BJKHBEAE_00895 or BJKHBEAE_00962 or BJKHBEAE_01083 or BJKHBEAE_03118 or BJKHBEAE_04013
   KEGG R00238; MetaNetX MNXR95194

3. acetyl-CoA:propanoyl-CoA 2-C-acetyltransferase, EC 2.3.1.16, 2.3.1.9
   Acetyl-CoA + Propionyl-CoA <-> CoA + 2-Methylacetoacetyl-CoA  (cytosol)
   Genes: BJKHBEAE_00895 or BJKHBEAE_00962 or BJKHBEAE_01083 or BJKHBEAE_03118 or BJKHBEAE_04013
   KEGG R00927; MetaNetX MNXR95195

4. butanoyl-CoA:acetyl-CoA C-butanoyltransferase, EC 2.3.1.16, 2.3.1.9
   Acetyl-CoA + Butyryl-CoA <-> CoA + 3-Oxohexanoyl-CoA  (cytosol)
   Genes: BJKHBEAE_00895 or BJKHBEAE_00962 or BJKHBEAE_01083 or BJKHBEAE_03118 or BJKHBEAE_04013
   KEGG R01177; MetaNetX MNXR95196

5. Octanoyl-CoA:acetyl-CoA C-acyltransferase, EC 2.3.1.16, 2.3.1.9
   Acetyl-CoA + Octanoyl-CoA <-> CoA + 3-Oxodecanoyl-CoA  (cytosol)
   Genes: BJKHBEAE_00895 or BJKHBEAE_00962 or BJKHBEAE_01083 or BJKHBEAE_03118 or BJKHBEAE_04013
   KEGG R03778; MetaNetX MNXR95198

6. myristoyl-CoA:acetylCoA C-myristoyltransferase, EC 2.3.1.16, 2.3.1.9
   Acetyl-CoA + Myristoyl-CoA <-> CoA + 3-Oxopalmitoyl-CoA  (cytosol)
   Genes: BJKHBEAE_00895 or BJKHBEAE_00962 or BJKHBEAE_01083 or BJKHBEAE_03118 or BJKHBEAE_04013
   KEGG R03991; MetaNetX MNXR95203

7. Decanoyl-CoA:acetyl-CoA C-acyltransferase, EC 2.3.1.16, 2.3.1.9
   Acetyl-CoA + Decanoyl-CoA <-> CoA + 3-Oxododecanoyl-CoA  (cytosol)
   Genes: BJKHBEAE_00895 or BJKHBEAE_00962 or BJKHBEAE_01083 or BJKHBEAE_03118 or BJKHBEAE_04013
   KEGG R04742; MetaNetX MNXR95200

8. Hexanoyl-CoA:acetyl-CoA C-acyltransferase, EC 2.3.1.16, 2.3.1.9
   Acetyl-CoA + Hexanoyl-CoA <-> CoA + 3-Oxooctanoyl-CoA  (cytosol)
   Genes: BJKHBEAE_00895 or BJKHBEAE_00962 or BJKHBEAE_01083 or BJKHBEAE_03118 or BJKHBEAE_04013
   KEGG R04747; MetaNetX MNXR109092

9. rxn03796, EC 2.3.1.16, 2.3.1.9
   CoA + Benzoyl acetyl-CoA <-> H+ + Acetyl-CoA + Benzoyl-CoA  (cytosol)
   Genes: BJKHBEAE_00895 or BJKHBEAE_00962 or BJKHBEAE_01083 or BJKHBEAE_03118 or BJKHBEAE_04013
   KEGG R05506; MetaNetX MNXR109642

10. Acyl-CoA:acetyl-CoA C-acyltransferase, EC 2.3.1.16, 2.3.1.9
   Acetyl-CoA + Acyl-CoA <-> CoA + 3-Oxoacyl-CoA  (cytosol)
   Genes: BJKHBEAE_00895 or BJKHBEAE_00962 or BJKHBEAE_01083 or BJKHBEAE_03118 or BJKHBEAE_04013
   KEGG R00391; MetaNetX MNXR100928

11. Lauroyl-CoA:acetyl-CoA C-acyltransferase, EC 2.3.1.16, 2.3.1.9
   Acetyl-CoA + Lauroyl-CoA <-> CoA + 3-Oxotetradecanoyl-CoA  (cytosol)
   Genes: BJKHBEAE_00895 or BJKHBEAE_00962 or BJKHBEAE_01083 or BJKHBEAE_03118 or BJKHBEAE_04013
   KEGG R03858; MetaNetX MNXR95201

12. rxn07681, EC 2.3.1.16, 2.3.1.9
   Acetyl-CoA + OPC6-CoA <-> CoA + 3-Oxo-OPC8-CoA  (cytosol)
   Genes: BJKHBEAE_00895 or BJKHBEAE_00962 or BJKHBEAE_01083 or BJKHBEAE_03118 or BJKHBEAE_04013
   KEGG R07891; MetaNetX MNXR111474

13. rxn07685, EC 2.3.1.16, 2.3.1.9
   Acetyl-CoA + OPC4-CoA <-> CoA + 3-Oxo-OPC6-CoA  (cytosol)
   Genes: BJKHBEAE_00895 or BJKHBEAE_00962 or BJKHBEAE_01083 or BJKHBEAE_03118 or BJKHBEAE_04013
   KEGG R07895; MetaNetX MNXR111478

14. rxn07689, EC 2.3.1.16, 2.3.1.9
   Acetyl-CoA + (+)-7-Isojasmonic acid CoA <-> CoA + 3-Oxo-OPC4-CoA  (cytosol)
   Genes: BJKHBEAE_00895 or BJKHBEAE_00962 or BJKHBEAE_01083 or BJKHBEAE_03118 or BJKHBEAE_04013
   KEGG R07899; MetaNetX MNXR111482

15. rxn07727, EC 2.3.1.16, 2.3.1.9
   Acetyl-CoA + (4Z,7Z,10Z,13Z,16Z,19Z)-Docosahexaenoyl-CoA <-> CoA + (6Z,9Z,12Z,15Z,18Z,21Z)-3-Oxotetracosahexa-6,9,12,15,18,21-enoyl-CoA  (cytosol)
   Genes: BJKHBEAE_00895 or BJKHBEAE_00962 or BJKHBEAE_01083 or BJKHBEAE_03118 or BJKHBEAE_04013
   KEGG R07937; MetaNetX MNXR111520

16. rxn07743, EC 2.3.1.16, 2.3.1.9
   Acetyl-CoA + (4Z,7Z,10Z,13Z,16Z)-Docosapentaenoyl-CoA <-> CoA + (6Z,9Z,12Z,15Z,18Z)-3-Oxotetracosapenta-6,9,12,15,18-enoyl-CoA  (cytosol)
   Genes: BJKHBEAE_00895 or BJKHBEAE_00962 or BJKHBEAE_01083 or BJKHBEAE_03118 or BJKHBEAE_04013
   KEGG R07953; MetaNetX MNXR111536

17. 7-methyl-3-oxo-6-octenoyl-CoA:acetyl-CoA C-acyltransferase, EC 2.3.1.16, 2.3.1.9
   CoA + 7-Methyl-3-oxo-6-octenoyl-CoA <-> Acetyl-CoA + 5-Methylhex-4-enoyl-CoA  (cytosol)
   Genes: BJKHBEAE_00895 or BJKHBEAE_00962 or BJKHBEAE_01083 or BJKHBEAE_03118 or BJKHBEAE_04013
   KEGG R08091; MetaNetX MNXR111670

18. 3-methylcrotonyl-CoA:acetyl-CoA C-acyltransferase, EC 2.3.1.16, 2.3.1.9
   CoA + 5-Methyl-3-oxo-4-hexenoyl-CoA <-> H+ + Acetyl-CoA + Dimethylacryloyl-CoA  (cytosol)
   Genes: BJKHBEAE_00895 or BJKHBEAE_00962 or BJKHBEAE_01083 or BJKHBEAE_03118 or BJKHBEAE_04013
   KEGG R08095; MetaNetX MNXR111674

19. Isopentenyl-diphosphate delta3-delta2-isomerase, EC 5.3.3.2
   Isopentenyldiphosphate <-> DMAPP  (cytosol)
   Genes: BJKHBEAE_02351
   KEGG R01123; MetaNetX MNXR100796

20. acetyl-CoA C-acyltransferase, putative / 3-ketoacyl-CoA thiolase, putative, EC 2.3.1.16, 2.3.1.9
   CoA + 3alpha,7alpha-Dihydroxy-5beta-24-oxocholestanoyl-CoA -> Propionyl-CoA + Chenodeoxyglycocholoyl-CoA  (cytosol)
   Genes: BJKHBEAE_00895 or BJKHBEAE_00962 or BJKHBEAE_01083 or BJKHBEAE_03118 or BJKHBEAE_04013

21. 3-ketoacyl-CoA thiolase, EC 2.3.1.16, 2.3.1.9
   CoA + 3-Oxostearoyl-CoA -> H+ + Acetyl-CoA + Palmitoyl-CoA  (cytosol)
   Genes: BJKHBEAE_00895 or BJKHBEAE_00962 or BJKHBEAE_01083 or BJKHBEAE_03118 or BJKHBEAE_04013

22. Isopentenyl phosphate isomerase, EC 5.3.3.2
   Isopentenyl phosphate <-> DMAP  (cytosol)
   Genes: BJKHBEAE_02351

Subsystem: mevalonate pathway I